PWY-8359 in Flavonifractor plautii
Subsystem of YL31 (AGStecher/OMM12-Resource), a genome-scale metabolic model of Flavonifractor plautii. It holds 5 reactions and 3 genes.

1. L-Serine hydro-lyase (adding homocysteine) (rxn00953_c0), EC 4.2.1.22, 4.2.1.21
   L-Serine + Homocysteine <=> H2O + Cystathionine  (cytosol)
   Genes: QQR04514_1
   KEGG R01289; MetaNetX MNXR106903

2. L-Serine hydro-lyase (adding homocysteine) (rxn03380_c0), EC 4.2.1.22, 4.2.1.21
   L-Serine + Selenohomocysteine <=> H2O + Selenocystathionine  (cytosol)
   Genes: QQR04514_1
   KEGG R04942; MetaNetX MNXR104317

3. L-serine hydro-lyase (adding homocysteine; L-cystathionine-forming) (rxn15167_c0), EC 4.2.1.22, 4.2.1.21
   L-Serine + Homocysteine <=> H2O + (2R)-2-azaniumyl-4-{[(2R)-2-azaniumyl-2-carboxylatoethyl]sulfanyl}butanoate  (cytosol)
   Genes: QQR04514_1

4. L-cysteine hydrogen-sulfide-lyase (adding sulfite; L-cysteate-forming) (rxn00651_c0), EC 4.4.1.10
   L-Cysteine + Sulfite => H+ + H2S + L-Cysteate  (cytosol)
   Genes: QQR05026_1 or QQR05685_1
   KEGG R00901; MetaNetX MNXR106739

5. L-serine hydro-lyase (adding hydrogen sulfide, L-cysteine-forming) (rxn05909_c0), EC 4.2.1.22, 4.2.1.21
   H+ + L-Serine + H2S <=> H2O + L-Cysteine  (cytosol)
   Genes: QQR04514_1
   KEGG R00891; MetaNetX MNXR96986